Galactose metabolism in Homo sapiens
Subsystem of Generic genome-scale metabolic model of Homo sapiens (jyryu3161/troppo), a genome-scale metabolic model of Homo sapiens. It holds 11 reactions and 13 genes.

1. HMR_4130, EC 2.7.1.6
   ATP + galactose → ADP + alpha-D-galactose-1-phosphate + H+  (cytosol)
   Genes: GALK1 or GALK2

2. HMR_4131, EC 2.7.7.12
   glucose-1-phosphate + UDP-galactose ⇌ alpha-D-galactose-1-phosphate + UDP-glucose  (cytosol)
   Genes: GALT

3. HMR_8767, EC 2.7.7.12
   alpha-D-galactose-1-phosphate + H+ + UTP → PPi + UDP-galactose  (cytosol)
   Genes: GALT

4. HMR_4128, EC 5.1.3.2
   UDP-galactose ⇌ UDP-glucose  (cytosol)
   Genes: GALE
   Evidence: PMID 191453, 845161

5. HMR_4132, EC 2.7.7.12
   galactose-1-phosphate + UDP-glucose → glucose-1-phosphate + UDP-galactose  (cytosol)
   Genes: GALT
   Evidence: PMID 10993714

6. HMR_4414, EC 2.7.1.6
   ATP + galactose → ADP + galactose-1-phosphate + H+  (cytosol)
   Genes: GALK1 or GALK2 or FAM227B
   Evidence: PMID 8908517

7. Lactose: (Acceptor) 3-Oxidoreductase, EC 1.1.99.13
   lactose + NAD+ ⇌ 3-ketolactose + H+ + NADH  (extracellular)

8. HMR_7674, EC 2.4.1.22
   glucose + UDP-galactose → H+ + lactose + UDP  (Golgi apparatus)
   Genes: B4GALT1 or B4GALT2 or LALBA

9. HMR_8766, EC 1.1.1.21
   galactose + H+ + NADPH ⇌ galactitol + NADP+  (cytosol)
   Genes: AKR1B1 or AKR1B10

10. HMR_4774, EC 2.7.1.11
   CDP + H+ + tagatose-1,6-bisphosphate ⇌ CTP + D-tagatose-6-phosphate  (cytosol)
   Genes: PFKP or PFKL or PFKM
   Evidence: PMID 131802, 1810251, 193556, 2987258, 6091737

11. HMR_4775, EC 2.7.1.11
   D-tagatose-6-phosphate + ITP ⇌ H+ + IDP + tagatose-1,6-bisphosphate  (cytosol)
   Genes: PFKP or PFKL or PFKM
   Evidence: PMID 131802, 1810251

Genes: GALE, GALK1, GALK2, GALT, FAM227B, PFKP, PFKL, PFKM, B4GALT1, B4GALT2, LALBA, AKR1B1, AKR1B10